AGORA2 Escherichia coli 2735000: Cell wall biosynthesis
Organism: Escherichia coli 2735000
39 reactions and 37 genes.

1. R07384 (CDPEAS)
   CMP + 2 H+ + Plasmenylethanolamine ⇌ 1-Alkenyl-2-acylglycerol + CDP-ethanolamine(1-)  (cytosol)
   Genes: WP_000964131.1 or EC2735000_RS00430

2. Ethanolamine ammonia-lyase (ETHAAL), EC 4.3.1.7
   Ethanolamine → Acetaldehyde + Ammonium  (cytosol)
   Genes: (WP_001425889.1 or EC2735000_RS13380) or (EC2735000_RS13375 or WP_000372367.1) or (WP_001765961.1 or EC2735000_RS06655)

3. Ethanolamine phosphorylase (ETHAP), EC 4.99.1.-
   Ethanolamine + phosphate → (2-Aminoethyl)phosphonate + Hydrogen peroxide  (cytosol)
   Genes: EC2735000_RS18965

4. glucosamine-1-phosphate N-acetyltransferase (G1PACT), EC 2.3.1.157
   Acetyl-CoA + D-Glucosamine 1-phosphate → N-Acetyl-D-glucosamine 1-phosphate + CoA + H+  (cytosol)
   Genes: 1116008.3.4082_5_4.peg

5. glutamine synthetase (uaaAgld) (GLNSP1), EC 6.3.1.2
   ATP + Ammonium + Undecaprenyl-diphospho-N-acetylmuramoyl-(N-acetylglucosamine)-L-alanyl-D-glutamyl-L-lysyl-D-alanyl-D-alanine → ADP + H+ + phosphate + Undecaprenyl-diphospho-N-acetylmuramoyl-(N-acetylglucosamine)-L-alanyl-D-glutaminyl-L-lysyl-D-alanyl-D-alanine  (cytosol)
   Genes: EC2735000_RS21665

6. 3-hydroxybutyryl-CoA dehydrogenase (HBCD), EC 1.1.1.157
   3-hydroxyadipyl-CoA + NAD+ → 2 H+ + NADH + 3-Oxoadipyl-CoA  (cytosol)

7. Hexadecanoyl(palmitoyl)-glycerol-3-phosphate O-acyltransferase (HDG3PACT)
   Glycerol 3-phosphate + fa6coa,Iso-C16:0 CoA Isohexadecanoyl-CoA ⇌ 1-hexadecanoyl-sn-glycerol 3-phosphate + CoA  (cytosol)
   Genes: (EC2735000_RS22785 or WP_001272796.1) or (EC2735000_RS17480 and EC2735000_RS06105)

8. phosphoglucosamine mutase (PGAMT), EC 5.4.2.10
   D-Glucosamine 1-phosphate ⇌ D-Glucosamine 6-phosphate  (cytosol)
   Genes: 1116008.3.3539_3.peg

9. Stearoyl-glycerol-3-phosphate O-acyltransferase (SGAT)
   Glycerol 3-phosphate + Stearoyl-CoA (n-C18:0CoA) → 1-octadecanoyl-sn-glycerol 3-phosphate + CoA  (cytosol)
   Genes: (EC2735000_RS22785 or WP_001272796.1) or (EC2735000_RS06105 and EC2735000_RS17480)

10. Tetradecanoyl-CoA(myristoyl)-glycerol-3-phosphate O-acyltransferase (TDG3PACT)
   Glycerol 3-phosphate + Tetradecanoyl-CoA (n-C14:0CoA) ⇌ 1-tetradecanoyl-sn-glycerol 3-phosphate + CoA  (cytosol)
   Genes: (EC2735000_RS22785 or WP_001272796.1) or (EC2735000_RS06105 and EC2735000_RS17480)

11. dTDP-4-amino-4,6-dideoxy-D-glucose transaminase (TDPAGTA), EC 2.6.1.59
   dTDP-4-dehydro-6-deoxy-alpha-D-glucose(2-) + L-glutamate → 2-Oxoglutarate + dTDP-4-amino-4,6-dideoxy-D-galactose  (cytosol)
   Genes: EC2735000_RS21275

12. dTDP-4-amino-4,6-dideoxy-D-glucose acetyltransferase (TDPADGAT), EC 2.3.1.210
   Acetyl-CoA + dTDP-4-amino-4,6-dideoxy-D-galactose → CoA + dTDP-4-acetamido-4,6-dideoxy-D-galactose + H+  (cytosol)
   Genes: EC2735000_RS21270

13. DTDP-4-Dehydrorhamnose 3, 5-Epimerase (TDPDRE), EC 5.1.3.13
   dTDP-4-dehydro-6-deoxy-alpha-D-glucose(2-) → dTDP-4-dehydro-6-deoxy-L-mannose(2-)  (cytosol)

14. myristoyl-lipoteichoic acid synthesis (n=24), linked, N-acetylglucosamine substituted (TECA5S140), EC 2.7.8.-
   Myristoyllipoteichoic acid (n=24), linked, unsubstituted + 24 UDP-N-acetyl-alpha-D-glucosamine(2-) ⇌ 24 H+ + Myristoyllipoteichoic acid (n=24), linked, N-acetyl-D-glucosamine + 24 UDP  (cytosol)
   Genes: EC2735000_RS21240

15. palmitoyl-lipoteichoic acid synthesis (n=24), linked, N-acetylglucosamine substituted (TECA5S160), EC 2.7.8.-
   Palmitoyllipoteichoic acid (n=24), linked, unsubstituted + 24 UDP-N-acetyl-alpha-D-glucosamine(2-) ⇌ 24 H+ + Palmitoyllipoteichoic acid (n=24), linked, N-acetyl-D-glucosamine + 24 UDP  (cytosol)
   Genes: EC2735000_RS21240

16. stearoyl-lipoteichoic acid synthesis (n=24), linked, N-acetylglucosamine substituted (TECA5S180), EC 2.7.8.-
   Stearoyllipoteichoic acid (n=24), linked, unsubstituted + 24 UDP-N-acetyl-alpha-D-glucosamine(2-) ⇌ 24 H+ + Stearoyllipoteichoic acid (n=24), linked, N-acetyl-D-glucosamine + 24 UDP  (cytosol)
   Genes: EC2735000_RS21240

17. anteisopentadecanoyl-lipoteichoic acid synthesis (n=24), linked, N-acetylglucosamine substituted (TECA5SAI15), EC 2.7.8.-
   Anteisopentadecanoyllipoteichoic acid (n=24), linked, unsubstituted + 24 UDP-N-acetyl-alpha-D-glucosamine(2-) ⇌ Anteisopentadecanoyllipoteichoic acid (n=24), linked, N-acetyl-D-glucosamine + 24 H+ + 24 UDP  (cytosol)
   Genes: EC2735000_RS21240

18. anteisoheptadecanoyl-lipoteichoic acid synthesis (n=24), linked, N-acetylglucosamine substituted (TECA5SAI17), EC 2.7.8.-
   Anteisoheptadecanoyllipoteichoic acid (n=24), linked, unsubstituted + 24 UDP-N-acetyl-alpha-D-glucosamine(2-) ⇌ Anteisoheptadecanoyllipoteichoic acid (n=24), linked, N-acetyl-D-glucosamine + 24 H+ + 24 UDP  (cytosol)
   Genes: EC2735000_RS21240

19. isotetradecanoyl-lipoteichoic acid synthesis (n=24), linked, N-acetylglucosamine substituted (TECA5SI14), EC 2.7.8.-
   Isotetradecanoyllipoteichoic acid (n=24), linked, unsubstituted + 24 UDP-N-acetyl-alpha-D-glucosamine(2-) ⇌ 24 H+ + Isotetradecanoyllipoteichoic acid (n=24), linked, N-acetyl-D-glucosamine + 24 UDP  (cytosol)
   Genes: EC2735000_RS21240

20. isopentadecanoyl-lipoteichoic acid synthesis (n=24), linked, N-acetylglucosamine substituted (TECA5SI15), EC 2.7.8.-
   Isopentadecanoyllipoteichoic acid (n=24), linked, unsubstituted + 24 UDP-N-acetyl-alpha-D-glucosamine(2-) ⇌ 24 H+ + Isopentadecanoyllipoteichoic acid (n=24), linked, N-acetyl-D-glucosamine + 24 UDP  (cytosol)
   Genes: EC2735000_RS21240

21. isohexadecanoyl-lipoteichoic acid synthesis (n=24), linked, N-acetylglucosamine substituted (TECA5SI16), EC 2.7.8.-
   Isohexadecanoyllipoteichoic acid (n=24), linked, unsubstituted + 24 UDP-N-acetyl-alpha-D-glucosamine(2-) ⇌ 24 H+ + Isohexadecanoyllipoteichoic acid (n=24), linked, N-acetyl-D-glucosamine + 24 UDP  (cytosol)
   Genes: EC2735000_RS21240

22. isoheptadecanoyl-lipoteichoic acid synthesis (n=24), linked, N-acetylglucosamine substituted (TECA5SI17), EC 2.7.8.-
   Isoheptadecanoyllipoteichoic acid (n=24), linked, unsubstituted + 24 UDP-N-acetyl-alpha-D-glucosamine(2-) ⇌ 24 H+ + Isoheptadecanoyllipoteichoic acid (n=24), linked, N-acetyl-D-glucosamine + 24 UDP  (cytosol)
   Genes: EC2735000_RS21240

23. UDP-N-acetylenolpyruvoylglucosamine reductase (UAPGR), EC 1.1.1.158
   H+ + NADPH + UDP-N-acetyl-3-O-(1-carboxyvinyl)-D-glucosamine → NADP+ + UDP-N-acetylmuramate  (cytosol)
   Genes: WP_001016695.1 or EC2735000_RS18750

24. UDP-N-acetylmuramoyl-L-alanine synthetase (UAMAS), EC 6.3.2.8
   L-alanine + ATP + UDP-N-acetylmuramate → ADP + H+ + phosphate + UDP-N-acetylmuramoyl-L-alanine  (cytosol)
   Genes: EC2735000_RS00450 or (WP_001373640.1 or WP_000044868.1)

25. UDP-N-acetylmuramoyl-L-alanyl-D-glutamate synthetase (UAMAGS), EC 6.3.2.9
   ATP + D-Glutamate + UDP-N-acetylmuramoyl-L-alanine → ADP + H+ + phosphate + UDP-N-acetylmuramoyl-L-alanyl-D-glutamate  (cytosol)
   Genes: EC2735000_RS00435

26. UDP-N-acetylmuramoyl-L-alanyl-D-glutamate:L-lysine ligase (AMAGLL)
   ATP + L-lysine + UDP-N-acetylmuramoyl-L-alanyl-D-glutamate ⇌ ADP + H+ + phosphate + UDP-N-acetylmuramoyl-L-alanyl-alpha-D-glutamyl-L-lysine  (cytosol)
   Genes: WP_000192748.1 or EC2735000_RS15895

27. UDP-N-acetylmuramoyl-L-alanyl-D-glutamyl-meso-2,6-diaminopimelate synthetase (UAAGDS), EC 6.3.2.13
   meso-2,6-Diaminoheptanedioate + ATP + UDP-N-acetylmuramoyl-L-alanyl-D-glutamate → ADP + H+ + phosphate + UDP-N-acetylmuramoyl-L-alanyl-D-gamma-glutamyl-meso-2,6-diaminopimelate  (cytosol)
   Genes: EC2735000_RS00420

28. UDP-N-acetylmuramoyl-L-alanyl-D-glutamyl-meso-2,6-diaminopimeloyl-D-alanyl-D-alanine synthetase (UGMDDS), EC 6.3.2.15
   D-Alanyl-D-alanine + ATP + UDP-N-acetylmuramoyl-L-alanyl-D-gamma-glutamyl-meso-2,6-diaminopimelate → ADP + H+ + phosphate + UDP-N-acetylmuramoyl-L-alanyl-D-glutamyl-meso-2,6-diaminopimeloyl-D-alanyl-D-alanine  (cytosol)

29. phospho-N-acetylmuramoyl-pentapeptide-transferase (meso-2,6-diaminopimelate) (PAPPT3), EC 2.7.8.13
   Undecaprenyl phosphate + UDP-N-acetylmuramoyl-L-alanyl-D-glutamyl-meso-2,6-diaminopimeloyl-D-alanyl-D-alanine → Undecaprenyl-diphospho-N-acetylmuramoyl-L-alanyl-D-glutamyl-meso-2,6-diaminopimeloyl-D-alanyl-D-alanine + UMP  (cytosol)
   Genes: EC2735000_RS00430 or WP_000964131.1

30. UDP-N-acetylglucosamine-N-acetylmuramyl-(pentapeptide)pyrophosphoryl-undecaprenol N-acetylglucosamine transferase (UAGPT3), EC 2.4.1.227
   UDP-N-acetyl-alpha-D-glucosamine(2-) + Undecaprenyl-diphospho-N-acetylmuramoyl-L-alanyl-D-glutamyl-meso-2,6-diaminopimeloyl-D-alanyl-D-alanine → H+ + Undecaprenyl-diphospho-N-acetylmuramoyl-(N-acetylglucosamine)-L-ala-D-glu-meso-2,6-diaminopimeloyl-D-ala-D-ala + UDP  (cytosol)
   Genes: WP_032243316.1 or EC2735000_RS00445

31. glutamine synthetase (uaagmda) (GLNSP3), EC 6.3.1.2
   ATP + Ammonium + Undecaprenyl-diphospho-N-acetylmuramoyl-(N-acetylglucosamine)-L-ala-D-glu-meso-2,6-diaminopimeloyl-D-ala-D-ala → ADP + H+ + phosphate + Undecaprenyl-diphospho-N-acetylmuramoyl-(N-acetylglucosamine)-L-alanyl-D-glutaminyl-meso-2,6-diaminopimeloyl-D-alanyl-D-alanine  (cytosol)
   Genes: EC2735000_RS21665

32. Peptidoglycan subunit synthesis (PEPGLY)
   Peptidoglycan polymer (n-1 subunits) + H+ + Undecaprenyl-diphospho-N-acetylmuramoyl-(N-acetylglucosamine)-L-ala-D-glu-meso-2,6-diaminopimeloyl-D-ala-D-ala → Peptidoglycan polymer (n subunits) + CO2 + Undecaprenyl diphosphate  (cytosol)
   Genes: EC2735000_RS00745 or EC2735000_RS19100

33. undecaprenyl-diphosphatase (UDCPDP), EC 3.6.1.27
   H2O + Undecaprenyl diphosphate → H+ + phosphate + Undecaprenyl phosphate  (cytosol)
   Genes: WP_000892317.1 or EC2735000_RS17470 or WP_001305111.1

34. UDP-N-acetylglucosamine:undecaprenylphosphate N-acetylglucosamine -1-phosphate transferase (ACGAMT), EC 2.7.8.33
   UDP-N-acetyl-alpha-D-glucosamine(2-) + Undecaprenyl phosphate → UMP + Undecaprenyl diphospho N-acetyl-glucosamine  (cytosol)
   Genes: EC2735000_RS21240

35. phospho-N-acetylmuramoyl-pentapeptide-transferase (gamma-glutamate) (PAPPT2), EC 2.7.8.13
   UDP-N-acetylmuramoyl-L-alanyl-gamma-D-glutamyl-L-lysyl-D-alanyl-D-alanine + Undecaprenyl phosphate → Undecaprenyl-diphospho-N-acetylmuramoyl-L-alanyl-gamma-D-glutamyl-L-lysyl-D-alanyl-D-alanine + UMP  (cytosol)
   Genes: EC2735000_RS00430 or WP_000964131.1

36. UDP-N-acetylglucosamine-N-acetylmuramyl-(pentapeptide)pyrophosphoryl-undecaprenol N-acetylglucosamine transferase (UAGPT2), EC 2.4.1.227
   Undecaprenyl-diphospho-N-acetylmuramoyl-L-alanyl-gamma-D-glutamyl-L-lysyl-D-alanyl-D-alanine + UDP-N-acetyl-alpha-D-glucosamine(2-) → H+ + Undecaprenyl-diphospho-N-acetylmuramoyl-(N-acetylglucosamine)-L-alanyl-gamma-D-glutamyl-L-lysyl-D-alanyl-D-alanine + UDP  (cytosol)
   Genes: EC2735000_RS00445 or WP_032243316.1

37. glutamine synthetase (uaaGgla) (GLNSP2), EC 6.3.1.2
   ATP + Ammonium + Undecaprenyl-diphospho-N-acetylmuramoyl-(N-acetylglucosamine)-L-alanyl-gamma-D-glutamyl-L-lysyl-D-alanyl-D-alanine → ADP + H+ + phosphate + Undecaprenyl-diphospho-N-acetylmuramoyl-(N-acetylglucosamine)-L-alanyl-D-isoglutaminyl-L-lysyl-D-alanyl-D-alanine  (cytosol)
   Genes: EC2735000_RS21665

38. Undecaprenyl diphosphate synthase (UDCPDPS), EC 2.5.1.31
   Farnesyl diphosphate + 8 Isopentenyl diphosphate → 8 Diphosphate + Undecaprenyl diphosphate  (cytosol)
   Genes: EC2735000_RS00860

39. URFGTT, EC 2.1.1.-
   2-Octaprenyl-6-methoxy-1,4-benzoquinone + S-Adenosyl-L-methionine → 2-Octaprenyl-3-methyl-6-methoxy-1,4-benzoquinone + S-Adenosyl-L-homocysteine + H+  (cytosol)
   Genes: 1116008.3.4174_13.peg